Path2Models BMID000000142640: Lipopolysaccharide biosynthesis
Organism: Helicobacter pylori (strain 908)
20 reactions and 17 genes.
The model assigns no subsystems; reactions are grouped by the KEGG pathway of their KEGG reaction, so a group may be only a fragment of its pathway. Arrows are two-way because the pipeline did not curate directions.

- UDP + D-glucosyllipopolysaccharide <-> 1-acyl-sn-glycero-3-phosphoserine + UDP-D-glucose(2-) in the intracellular. UDPglucose:lipopolysaccharide glucosyltransferase (EC 2.4.1.-, 2.4.1.58), encoded by hp908_0168 or hp908_1399.
- sedoheptulose 7-phosphate(2-) <-> D-glycero-beta-D-manno-heptose 7-phosphate in the intracellular. D-glycero-beta-D-manno-heptose-7-phosphate aldose-ketose-isomerase (EC 5.3.1.28), encoded by hp908_0868.
- H(+) + D-glycero-beta-D-manno-heptose 1,7-bisphosphate + ADP <-> D-glycero-beta-D-manno-heptose 7-phosphate + ATP in the intracellular. ATP:D-glycero-beta-D-manno-heptose 7-phosphate 1-phosphotransferase (EC 2.7.1.167), encoded by hp908_0869.
- D-glycero-beta-D-manno-heptose 1,7-bisphosphate + H2O <-> D-glycero-beta-D-manno-heptose 1-phosphate + phosphate in the intracellular. D-glycero-beta-D-manno-heptose 1,7-bisphosphate 7-phosphohydrolase (EC 3.1.3.82), encoded by hp908_0871.
- H(+) + D-glycero-beta-D-manno-heptose 1-phosphate + ATP <-> diphosphate(3-) + ADP-D-glycero-D-manno-heptose(2-) in the intracellular. ATP:D-glycero-beta-D-manno-heptose 1-phosphate adenylyltransferase (EC 2.7.7.70), encoded by hp908_0869.
- ADP-D-glycero-D-manno-heptose(2-) <-> ADP-L-glycero-beta-D-manno-heptose in the intracellular. ADP-D-glycero-D-manno-heptose 6-epimerase (EC 5.1.3.20), encoded by hp908_0870.
- H(+) + diphosphate(3-) + CMP-3-deoxy-D-manno-octulosonate <-> CTP(3-) + 3-deoxy-D-manno-octulosonate in the intracellular. CTP:3-deoxy-D-manno-octulosonate cytidylyltransferase (EC 2.7.7.38), encoded by hp908_0243.
- phosphate + 3-deoxy-D-manno-octulosonate <-> 8-phosphonato-3-deoxy-D-manno-oct-2-ulosonate(3-) + H2O in the intracellular. 3-Deoxy-D-manno-octulosonate-8-phosphate 8-phosphohydrolase (EC 3.1.3.45), encoded by hp908_1587.
- D-arabinose 5-phosphate + H2O + phosphoenolpyruvate <-> 8-phosphonato-3-deoxy-D-manno-oct-2-ulosonate(3-) + phosphate in the intracellular. phosphoenolpyruvate:D-arabinose-5-phosphate C-(1-carboxyvinyl)transferase (phosphate-hydrolysing, 2-carboxy-2-oxoethyl-forming) (EC 2.5.1.55, 4.1.2.16), encoded by hp908_0003.
- (KDO)2-(lauroyl)-lipid IVA + holo-[acyl-carrier protein] <-> a dodecanoyl-[acp] + (KDO)2-lipid IVA in the intracellular. R05146 (EC 2.3.1.-), encoded by hp908_0294.
- H(+) + CMP + (KDO)2-lipid IVA <-> (KDO)-lipid IVA + CMP-3-deoxy-D-manno-octulosonate in the intracellular. CMP-3-deoxy-D-manno-oct-2-ulosonate:(KDO)-lipid IVA 3-deoxy-D-manno-oct-2-ulosonate transferase (EC 2.4.99.13), encoded by hp908_0973.
- H(+) + (KDO)-lipid IVA + CMP <-> lipid IVA(4-) + CMP-3-deoxy-D-manno-octulosonate in the intracellular. CMP-3-deoxy-D-manno-oct-2-ulosonate:lipid IVA 3-deoxy-D-manno-oct-2-ulosonate transferase (EC 2.4.99.12), encoded by hp908_0973.
- H(+) + lipid IVA(4-) + ADP <-> lipid A disaccharide + ATP in the intracellular. ATP:2,3,2',3'-tetrakis(3-hydroxytetradecanoyl)-D-glucosaminyl-beta-D-1,6-glucosaminyl-alpha-phosphate 4-O'-phosphotransferase (EC 2.7.1.130), encoded by hp908_0344.
- H(+) + lipid A disaccharide + UDP <-> UDP-2,3-bis(3-hydroxytetradecanoyl)-D-glucosamine(2-) + lipid X(2-) in the intracellular. UDP-2,3-bis(3-hydroxytetradecanoyl)glucosamine:2,3-bis-(3-hydroxytetradecanoyl)-alpha-D-glucosaminyl-1-phosphate 2,3-bis(3-hydroxytetradecanoyl)-glucosaminyltransferase (EC 2.4.1.182), encoded by hp908_0878.
- 2 H(+) + lipid X(2-) + UMP(2-) <-> UDP-2,3-bis(3-hydroxytetradecanoyl)-D-glucosamine(2-) + H2O in the intracellular. UDP-2,3-bis[(3R)-3-hydroxymyristoyl]-alpha-D-glucosamine 2,3-bis[(3R)-3-hydroxymyristoyl]-beta-D-glucosaminyl 1-phosphate phosphohydrolase (EC 3.6.1.54), encoded by hp908_1049.
- UDP-2,3-bis(3-hydroxytetradecanoyl)-D-glucosamine(2-) + holo-[acyl-carrier protein] <-> (3R)-3-Hydroxytetradecanoyl-[acyl-carrier protein] + UDP-3-O-[(3R)-3-hydroxytetradecanoyl]-D-glucosamine(1-) in the intracellular. (3R)-3-hydroxymyristoyl-[acyl-carrier protein]:UDP-3-O-[(3R)-3-hydroxymyristoyl]-alpha-D-glucosamine N-acetyltransferase (EC 2.3.1.191), encoded by hp908_0205.
- UDP-3-O-[(3R)-3-hydroxytetradecanoyl]-N-acetyl-alpha-D-glucosamine + holo-[acyl-carrier protein] <-> (3R)-3-Hydroxytetradecanoyl-[acyl-carrier protein] + UDP-N-acetyl-alpha-D-glucosamine(2-) in the intracellular. (R)-3-Hydroxytetradecanoly-[acyl-carrier-protein]:UDP-N-acetyl-glucosamine 3-O-(3-hydroxytetradecanoyl)transferase (EC 2.3.1.129), encoded by hp908_1376.
- H2O + UDP-3-O-[(3R)-3-hydroxytetradecanoyl]-N-acetyl-alpha-D-glucosamine <-> UDP-3-O-[(3R)-3-hydroxytetradecanoyl]-D-glucosamine(1-) + acetate in the intracellular. UDP-3-O-[(3R)-3-hydroxymyristoyl]-N-acetylglucosamine amidohydrolase (EC 3.5.1.108), encoded by hp908_0412.
- H2O + D-glycero-alpha-D-manno-heptose 1,7-bisphosphate <-> D-glycero-alpha-D-manno-heptose 1-phosphate + phosphate in the intracellular. D-glycero-alpha-D-manno-heptose 1,7-bisphosphate 7-phosphohydrolase (EC 3.1.3.83), encoded by hp908_0871.
- sedoheptulose 7-phosphate(2-) <-> D-glycero-alpha-D-manno-heptose 7-phosphate in the intracellular. D-glycero-alpha-D-manno-heptose 7-phosphate aldose-ketose-isomerase (EC 5.3.1.28), encoded by hp908_0868.

Genes: hp908_0243, hp908_1587, hp908_0344, hp908_0878, hp908_0168, hp908_1399, hp908_0868, hp908_0871, hp908_0869, hp908_0294, hp908_0973, hp908_0870, hp908_1049, hp908_0003, hp908_0205, hp908_0412, hp908_1376